KEGGModel (opencobra/cobratoolbox): starch degradation III
Organism: an organism or community that the file does not name
3 reactions.
The model file names no subsystems; reactions are grouped by the subsystem or pathway that their identifiers have in BiGG, VMH, KEGG or MetaCyc, so a group may be only a fragment of its pathway.

1. 1,4-alpha-D-Glucan:orthophosphate alpha-D-glucosyltransferase
   Phosphate <=> g1p  (cytosol)

2. 1,4-alpha-D-Glucan:orthophosphate alpha-D-glucosyltransferase
   Phosphate <=> g1p  (cytosol)

3. 1,4-alpha-D-Glucan:orthophosphate alpha-D-glucosyltransferase
   Phosphate <=> g1p  (cytosol)